C_comes_ATCC27758 (cumbof/muODE): pyrimidine deoxyribonucleotides biosynthesis from CTP
Organism: an organism or community that the file does not name
19 reactions and 8 genes.

1. ATP phosphohydrolase (protein-secreting) (rxn00062_c0), EC 7.1.2.2
   H2O + ATP → H+ + ADP + Phosphate  (cytosol)
   Genes: NZ_DS499516_1_73 or NZ_DS499543_1_44 or NZ_DS499538_1_25
   KEGG R00086; MetaNetX MNXR96131

2. ATP:2'-deoxy-5-hydroxymethylcytidine-5'-diphosphate phosphotransferase (rxn00107_c0), EC 2.7.4.6
   ATP + 2'-Deoxy-5-hydroxymethylcytidine-5'-diphosphate ⇌ ADP + 2'-Deoxy-5-hydroxymethylcytidine-5'-triphosphate  (cytosol)
   Genes: NZ_DS499533_1_25
   KEGG R00139; MetaNetX MNXR106405

3. ATP:UDP phosphotransferase (rxn00117_c0), EC 2.7.4.6
   ATP + UDP ⇌ ADP + UTP  (cytosol)
   Genes: NZ_DS499533_1_25
   KEGG R00156; MetaNetX MNXR101935

4. ATP:GDP phosphotransferase (rxn00237_c0), EC 2.7.4.6
   ATP + GDP ⇌ ADP + GTP  (cytosol)
   Genes: NZ_DS499533_1_25
   KEGG R00330; MetaNetX MNXR96119

5. ATP:nucleoside-diphosphate phosphotransferase (rxn00238_c0), EC 2.7.4.6
   ATP + NDP ⇌ ADP + NTP  (cytosol)
   Genes: NZ_DS499533_1_25
   KEGG R00331; MetaNetX MNXR106478

6. ATP:CDP phosphotransferase (rxn00409_c0), EC 2.7.4.6
   ATP + CDP ⇌ ADP + CTP  (cytosol)
   Genes: NZ_DS499533_1_25
   KEGG R00570; MetaNetX MNXR101936

7. ATP:IDP phosphotransferase (rxn00515_c0), EC 2.7.4.6
   ATP + IDP ⇌ ADP + ITP  (cytosol)
   Genes: NZ_DS499533_1_25
   KEGG R00722; MetaNetX MNXR101941

8. ATP:dADP phosphotransferase (rxn00839_c0), EC 2.7.4.6
   ATP + dADP ⇌ ADP + dATP  (cytosol)
   Genes: NZ_DS499533_1_25
   KEGG R01137; MetaNetX MNXR101940

9. dCMP aminohydrolase (rxn01217_c0), EC 3.5.4.12
   H+ + H2O + dCMP → NH3 + dUMP  (cytosol)
   Genes: NZ_DS499545_1_42
   KEGG R01663; MetaNetX MNXR97185

10. 5,10-Methylenetetrahydrofolate:dUMP C-methyltransferase (rxn01520_c0), EC 2.1.1.45
   5-10-Methylenetetrahydrofolate + dUMP → Dihydrofolate + dTMP  (cytosol)
   Genes: NZ_DS499549_1_67
   KEGG R02101; MetaNetX MNXR104889

11. TMDSf (rxn11007_c0), EC 2.1.1.45
   5-10-Methylenetetrahydrofolate + dUMP + FMNH2 ⇌ H+ + Tetrahydrofolate + dTMP + FMN  (cytosol)
   Genes: NZ_DS499549_1_67

12. ATP:(d)GMP phosphotransferase (rxn01509_c0), EC 2.7.4.8
   H+ + ATP + dGMP ⇌ ADP + dGDP  (cytosol)
   Genes: NZ_DS499547_1_89
   KEGG R02090; MetaNetX MNXR97320

13. ATP:dGDP phosphotransferase (rxn01353_c0), EC 2.7.4.6
   ATP + dGDP ⇌ ADP + dGTP  (cytosol)
   Genes: NZ_DS499533_1_25
   KEGG R01857; MetaNetX MNXR96118

14. ATP:dTDP phosphotransferase (rxn01512_c0), EC 2.7.4.6
   ATP + dTDP ⇌ ADP + TTP  (cytosol)
   Genes: NZ_DS499533_1_25
   KEGG R02093; MetaNetX MNXR101937

15. ATP:dCDP phosphotransferase (rxn01673_c0), EC 2.7.4.6
   ATP + dCDP ⇌ ADP + dCTP  (cytosol)
   Genes: NZ_DS499533_1_25
   KEGG R02326; MetaNetX MNXR101939

16. ATP:dUDP phosphotransferase (rxn01678_c0), EC 2.7.4.6
   ATP + dUDP ⇌ ADP + dUTP  (cytosol)
   Genes: NZ_DS499533_1_25
   KEGG R02331; MetaNetX MNXR101938

17. ATP:dIDP phosphotransferase (rxn02517_c0), EC 2.7.4.6
   ATP + dIDP ⇌ ADP + dITP  (cytosol)
   Genes: NZ_DS499533_1_25
   KEGG R03530; MetaNetX MNXR101934

18. ATP:deoxynucleoside-phosphate phosphotransferase (rxn06630_c0), EC 2.7.4.25, 2.7.4.14, 2.7.4.13
   ATP + Deoxynucleoside phosphate ⇌ ADP + Deoxynucleoside diphosphate  (cytosol)
   Genes: NZ_DS499549_1_25

19. dCMP deaminase (CMP) (rxn10054_c0), EC 3.5.4.12
   H+ + H2O + CMP → NH3 + UMP  (cytosol)
   Genes: NZ_DS499545_1_42

Genes: NZ_DS499516_1_73, NZ_DS499543_1_44, NZ_DS499538_1_25, NZ_DS499533_1_25, NZ_DS499545_1_42, NZ_DS499547_1_89, NZ_DS499549_1_67, NZ_DS499549_1_25